BF (cumbof/muODE): S-methyl-5-thio-alpha-D-ribose 1-phosphate degradation II
Organism: an organism or community that the file does not name
3 reactions and 5 genes.

- MTTL + O-Acetyl-L-homoserine => H+ + L-Methionine + Acetate in the cytosol. O-acetyl-L-homoserine:methanethiol 3-amino-3-carboxypropyltransferase (EC 2.5.1.49), encoded by CR626927_1_1265 or CR626927_1_3286 or CR626927_1_869.
- O-Acetyl-L-homoserine + H2S => Homocysteine + Acetate in the cytosol. O-acetyl-L-homoserine:hydrogen sulfide S-(3-amino-3-carboxypropyl)transferase (EC 2.5.1.49), encoded by CR626927_1_1265 or CR626927_1_3286 or CR626927_1_869.
- O-Acetyl-L-serine + H2S2O3 + trdrd => H+ + Acetate + L-Cysteine + trdox + Sulfite in the cytosol. O3-acetyl-L-serine:thiosulfate 2-amino-2-carboxyethyltransferase (reducing, L-cysteine-forming) (EC 2.5.1.49), encoded by CR626927_1_1265 or CR626927_1_3188 or CR626927_1_3286 or CR626927_1_4288 or CR626927_1_869.